One subsystem of AGORA2 Aeromonas veronii B565, a genome-scale metabolic model of Aeromonas veronii B565, version 2.01: 14 reactions and 9 genes.

- Glyceraldehyde 3-phosphate + proton + Pyruvate => Carbon dioxide + 1-deoxy-D-xylulose 5-phosphate in the cytosol. 1-deoxy-D-xylulose 5-phosphate synthase (EC 4.1.3.37), encoded by 998088.4.3235.peg.
- 1-deoxy-D-xylulose 5-phosphate + proton + Nicotinamide adenine dinucleotide phosphate - reduced <=> 2-C-methyl-D-erythritol 4-phosphate + Nicotinamide adenine dinucleotide phosphate in the cytosol. 1-deoxy-D-xylulose reductoisomerase, reversible (EC 1.1.1.267), encoded by g.3886.peg.2956.
- 2-C-methyl-D-erythritol 4-phosphate + CTP + proton => 4-(cytidine 5-diphospho)-2-C-methyl-D-erythritol + Diphosphate in the cytosol. 2-C-methyl-D-erythritol 4-phosphate cytidylyltransferase (EC 2.7.7.60), encoded by g.3886.peg.3122.
- 4-(cytidine 5-diphospho)-2-C-methyl-D-erythritol + ATP => 2-phospho-4-(cytidine 5-diphospho)-2-C-methyl-D-erythritol + ADP + proton in the cytosol. 4-(cytidine 5-diphospho)-2-C-methyl-D-erythritol kinase (EC 2.7.1.148), encoded by g.3886.peg.760.
- 2-phospho-4-(cytidine 5-diphospho)-2-C-methyl-D-erythritol => 2-C-methyl-D-erythritol 2,4-cyclodiphosphate + CMP in the cytosol. 2-C-methyl-D-erythritol 2,4-cyclodiphosphate synthase (EC 4.6.1.12), encoded by g.3886.peg.3940.
- 2-C-methyl-D-erythritol 2,4-cyclodiphosphate + Nicotinamide adenine dinucleotide - reduced => 1-hydroxy-2-methyl-2-(E)-butenyl 4-diphosphate + Water + Nicotinamide adenine dinucleotide in the cytosol. 2C-methyl-D-erythritol 2,4 cyclodiphosphate dehydratase (EC 1.17.7.1), encoded by g.3886.peg.1524.
- 1-hydroxy-2-methyl-2-(E)-butenyl 4-diphosphate + proton + Nicotinamide adenine dinucleotide - reduced => Dimethylallyl diphosphate + Water + Nicotinamide adenine dinucleotide in the cytosol. 1-hydroxy-2-methyl-2-(E)-butenyl 4-diphosphate reductase (dmpp) (EC 1.17.1.2), encoded by g.3886.peg.2127.
- 1-hydroxy-2-methyl-2-(E)-butenyl 4-diphosphate + proton + Nicotinamide adenine dinucleotide phosphate - reduced <=> Dimethylallyl diphosphate + Water + Nicotinamide adenine dinucleotide phosphate in the cytosol. 4-hydroxy-3-methylbut-2-enyl diphosphate reductase (NADP), reversible (EC 1.17.1.2), encoded by g.3886.peg.2127.
- 1-hydroxy-2-methyl-2-(E)-butenyl 4-diphosphate + proton + Nicotinamide adenine dinucleotide - reduced => Water + Isopentenyl diphosphate + Nicotinamide adenine dinucleotide in the cytosol. 1-hydroxy-2-methyl-2-(E)-butenyl 4-diphosphate reductase (ipdp) (EC 1.17.1.2), encoded by g.3886.peg.2127.
- 2-trans,6-trans,10-trans-geranylgeranyl diphosphate(3-) + Isopentenyl diphosphate => all-trans-Pentaprenyl diphosphate + Diphosphate in the cytosol. geranylgeranyltranstransferase (EC 2.5.1.81), encoded by g.3886.peg.2314 or g.3886.peg.2126.
- Isopentenyl diphosphate + all-trans-Pentaprenyl diphosphate => all-trans-Hexaprenyl diphosphate + Diphosphate in the cytosol. trans-pentaprenyltranstransferase (EC 2.5.1.90), encoded by g.3886.peg.2126 or g.3886.peg.2314.
- all-trans-Hexaprenyl diphosphate + Isopentenyl diphosphate => all-trans-Heptaprenyl diphosphate + Diphosphate in the cytosol. trans-hexaprenyltranstransferase (EC 2.5.1.30), encoded by g.3886.peg.2314 or g.3886.peg.2126.
- all-trans-Heptaprenyl diphosphate + Isopentenyl diphosphate => all-trans-Octaprenyl diphosphate + Diphosphate in the cytosol. all-trans-Heptaprenyltransferase (EC 2.5.1.90), encoded by g.3886.peg.2314 or g.3886.peg.2126.
- 1-hydroxy-2-methyl-2-(E)-butenyl 4-diphosphate + proton + Nicotinamide adenine dinucleotide phosphate - reduced => Water + Isopentenyl diphosphate + Nicotinamide adenine dinucleotide phosphate in the cytosol. isopentenyl-diphosphateNAD(P)+ oxidoreductase (EC 1.17.1.2), encoded by g.3886.peg.2127.

Genes: g.3886.peg.760, g.3886.peg.2127, g.3886.peg.2956, 998088.4.3235.peg, g.3886.peg.2314, g.3886.peg.2126, g.3886.peg.1524, g.3886.peg.3940, g.3886.peg.3122

Subsystem: Terpenoid backbone biosynthesis